A KEGG organism pathway
Organism: Fictibacillus tiangongensis JL2B1089
Genes are placed on KEGG's reference pathway by orthology. The organism may not use every step.
Only part of this genome's gene assignments is listed here.

## Reactions
dTMP => dTDP. ATP + dTMP <=> ADP + dTDP (R02094, EC 2.7.4.9). Catalysed by dTMP kinase: tmk (ACNJYY_00180).
Xanthosine 5'-phosphate => GMP. ATP + Xanthosine 5'-phosphate + Ammonia <=> AMP + Diphosphate + GMP (R01230, EC 6.3.5.2). Catalysed by GMP synthase (glutamine-hydrolysing): guaA (ACNJYY_01940).
Xanthosine 5'-phosphate => GMP. ATP + Xanthosine 5'-phosphate + L-Glutamine + H2O <=> AMP + Diphosphate + GMP + L-Glutamate (R01231, EC 6.3.5.2). Catalysed by GMP synthase (glutamine-hydrolysing): guaA.
Hypoxanthine => IMP. IMP + Diphosphate <=> Hypoxanthine + 5-Phospho-alpha-D-ribose 1-diphosphate (R01132, EC 2.4.2.8). Catalysed by hypoxanthine phosphoribosyltransferase: hpt (ACNJYY_00390).
Guanine => GMP. GMP + Diphosphate <=> Guanine + 5-Phospho-alpha-D-ribose 1-diphosphate (R01229, EC 2.4.2.8). Catalysed by hypoxanthine phosphoribosyltransferase: hpt.
dUMP => dUDP. ATP + dUMP <=> ADP + dUDP (R02098, EC 2.7.4.9). Catalysed by dTMP kinase: tmk.
Xanthine => Xanthosine 5'-phosphate. Xanthosine 5'-phosphate + Diphosphate <=> Xanthine + 5-Phospho-alpha-D-ribose 1-diphosphate (R02142, EC 2.4.2.8). Catalysed by hypoxanthine phosphoribosyltransferase: hpt.

The pathway described above: Nucleotide metabolism - Fictibacillus tiangongensis JL2B1089
KEGG pathway ftgc01232
Class: Pathway map
